AGORA2 Escherichia coli DEC10D: Glyoxylate and dicarboxylate metabolism
Organism: Escherichia coli DEC10D
22 reactions and 44 genes.

- 2-Hydroxy-3-oxoadipate + CO2 <-> 2-Oxoglutarate + glyoxylate + H+ in the cytosol. 2-Hydroxy-3-oxoadipate glyoxylate-lyase (carboxylating), encoded by WP_001341573.1 or BE96_RS15325.
- 2 glyoxylate + H+ -> 2-Hydroxy-3-oxopropanoate + CO2 in the cytosol. glyoxalate carboligase (EC 4.1.1.47), encoded by WP_001342079.1 or BE96_RS02780.
- 3-hydroxypyruvate <-> 2-Hydroxy-3-oxopropanoate in the cytosol. hydroxypyruvate isomerase (EC 5.3.1.22), encoded by BE96_RS17980 or WP_000943558.1 or BE96_RS02785.
- 2-Hydroxy-3-oxopropanoate + H+ + NADH -> D-glycerate + NAD+ in the cytosol. tartronate semialdehyde reductase irreversible, encoded by (WP_000765839.1 or BE96_RS02790 or BE96_RS20360 or WP_001303675.1) or (BE96_RS02790 or BE96_RS20360 or WP_001303675.1 or WP_000765839.1).
- ATP + D-glycerate -> D-Glycerate 2-phosphate + ADP + H+ in the cytosol. Glycerate Kinase (EC 2.7.1.165, 2.7.1.31), encoded by BE96_RS16330 or BE96_RS10935.
- 2-Hydroxy-3-oxopropanoate + H+ + NADPH <-> D-glycerate + NADP+ in the cytosol. tartronate semialdehyde reductase, NADP (EC 1.1.1.60), encoded by (WP_000765839.1 or WP_001303675.1 or BE96_RS20360 or BE96_RS02790) or (WP_001303675.1 or BE96_RS20360 or BE96_RS02790 or WP_000765839.1).
- glyoxylate + H2O + NAD+ -> 2 H+ + NADH + oxalate(2-) in the cytosol. Glyoxylate Oxidase, encoded by WP_000183978.1 or WP_000115913.1 or WP_000153502.1.
- formyl-CoA(4-) + H+ + oxalate(2-) -> Formate + oxalyl-CoA in the cytosol. Formyl-CoA transferase (EC 2.8.3.16), encoded by WP_001432953.1 or WP_094189214.1.
- Formate + NAD+ -> CO2 + NADH in the cytosol. Formate Dehydrogenase (EC 1.2.1.2), encoded by BE96_RS09830 or (BE96_RS09820 or BE96_RS09815) or BE96_RS09825 or BE96_RS09960 or (BE96_RS22485 or BE96_RS22490) or BE96_RS22500 or BE96_RS22495 or BE96_RS22480.
- CoA + H+ + L-malate <-> Acetyl-CoA + glyoxylate + H2O in the cytosol. Glyoxylate synthase, reversible (EC 2.3.3.9), encoded by 868183.3.3920_45.peg or 868183.3.4977_44.peg.
- Formamide <-> hydrogen cyanide + H2O in the cytosol. Formamide hydro-lyase, encoded by WP_001199376.1.
- glycolaldehyde + H2O + NAD+ <-> glycolate + 2 H+ + NADH in the cytosol. Glycolaldehyde dehydrogenase (EC 1.2.1.21), encoded by BE96_RS09505.
- glycolate + O2 -> glyoxylate + Hydrogen peroxide in the cytosol. Glycolate oxidase (EC 1.1.3.15), encoded by WP_000026117.1 or (BE96_RS19560 and unknown gene).
- glycolate + Ubiquinone-8 -> glyoxylate + Ubiquinol-8 in the cytosol. Glycolate oxidase (EC 1.1.3.15), encoded by BE96_RS19555 and BE96_RS19560 and BE96_RS19550.
- glycolate + Menaquinone 8 -> glyoxylate + Menaquinol 8 in the cytosol. Glycolate oxidase (EC 1.1.3.15), encoded by BE96_RS19550 and BE96_RS19560 and BE96_RS19555.
- 2-Demethylmenaquinone 8 + glycolate -> 2-Demethylmenaquinol 8 + glyoxylate in the cytosol. Glycolate oxidase (EC 1.1.3.15), encoded by BE96_RS19560 and BE96_RS19555 and BE96_RS19550.
- H+ + (S)-lactaldehyde + NADH <-> (S)-propane-1,2-diol + NAD+ in the cytosol. lacaldehyde reductase (S-propane-1,2-diol forming) (EC 1.1.1.77), encoded by (WP_000009269.1 or BE96_RS18320 or WP_000013588.1) or (WP_000009269.1 or BE96_RS18320 or WP_000013588.1).
- 2-phosphonatoglycolate(3-) + H2O -> glycolate + phosphate in the cytosol. Phosphoglycolate Phosphatase (EC 3.1.3.18), encoded by BE96_RS24295 or WP_001031729.1.
- H+ + L-tartrate -> CO2 + D-glycerate in the cytosol. (R,R)-tartrate carboxy-lyase (D-glycerate-forming), irreversible, encoded by BE96_RS11770 and BE96_RS11770.
- L-tartrate -> H2O + Oxaloacetate in the cytosol. L(+)-tartrate dehydratase (EC 4.2.1.32), encoded by BE96_RS20040 or BE96_RS20035.
- NAD+ + L-tartrate <-> H+ + NADH + Oxaloglycolate in the cytosol. tartrate dehydrogenase (EC 1.1.1.93), encoded by (BE96_RS11770 and BE96_RS11770) or BE96_RS11770.
- NAD+ + meso-Tartrate <-> H+ + NADH + Oxaloglycolate in the cytosol. meso-Tartaric acid:NAD+ oxidoreductase (EC 1.1.1.93), encoded by (BE96_RS11770 and BE96_RS11770) or BE96_RS11770.

Genes: WP_001341573.1, BE96_RS15325, BE96_RS09830, BE96_RS09820, BE96_RS09815, BE96_RS09825, BE96_RS09960, BE96_RS22485, BE96_RS22490, BE96_RS22500, BE96_RS22495, BE96_RS22480, WP_001199376.1, WP_001432953.1, WP_094189214.1, BE96_RS09505, WP_001342079.1, BE96_RS02780, WP_000183978.1, WP_000115913.1, WP_000153502.1, 868183.3.3920_45.peg, 868183.3.4977_44.peg, BE96_RS16330, BE96_RS10935, WP_000026117.1, BE96_RS19560, BE96_RS19555, BE96_RS19550, BE96_RS17980, WP_000943558.1, BE96_RS02785, WP_000009269.1, BE96_RS18320, WP_000013588.1, BE96_RS24295, WP_001031729.1, BE96_RS11770, BE96_RS20040, BE96_RS20035, WP_000765839.1, BE96_RS02790, BE96_RS20360, WP_001303675.1